Lysine biosynthesis in Chlamydia trachomatis L2/434/Bu(f)
Subsystem of Path2Models BMID000000142811, a genome-scale metabolic model of Chlamydia trachomatis L2/434/Bu(f). It holds 10 reactions and 8 genes.
The model assigns no subsystems; reactions are grouped by the KEGG pathway of their KEGG reaction, so a group may be only a fragment of its pathway. Arrows are two-way because the pipeline did not curate directions.

reaction | equation | compartment | EC | gene rule | PMID
MNXR15641_i: R04336 | H(+) + H2O + (S)-2,3,4,5-tetrahydrodipicolinate(2-) <-> (S)-2-amino-6-oxopimelate | intracellular | 3.5.99.- | - | -
MNXR33992_i: LL-2,6-diaminoheptanedioate:2-oxoglutarate aminotransferase | H(+) + H2O + (S)-2,3,4,5-tetrahydrodipicolinate(2-) + L-glutamate <-> 2-oxoglutarate + (2S,6S)-2,6-diaminopimelic acid dizwitterion | intracellular | 2.6.1.83 | MetaCyc_GJU4_412_MONOMER | -
MNXR1432_i: LL-2,6-Diaminoheptanedioate 2-epimerase | (2S,6S)-2,6-diaminopimelic acid dizwitterion <-> meso-2,6-diaminopimelic acid dizwitterion | intracellular | 5.1.1.7 | MetaCyc_GJU4_456_MONOMER | -
MNXR1430_i: meso-2,6-diaminoheptanedioate carboxy-lyase (L-lysine-forming) | H(+) + meso-2,6-diaminopimelic acid dizwitterion <-> CO(2) + L-lysinium(1+) | intracellular | 4.1.1.20 | - | -
MNXR5186_i: UDP-N-acetylmuramoyl-L-alanyl-D-glutamate:(L)-meso-2,6-diaminoheptanedioate gamma-ligase (ADP-forming) | H(+) + UDP-N-acetylmuramoyl-L-alanyl-D-gamma-glutamyl-meso-2,6-diaminoheptanedioate(4-) + ADP + phosphate <-> ATP + meso-2,6-diaminopimelic acid dizwitterion + UDP-N-acetylmuramoyl-L-alanyl-D-glutamate(4-) | intracellular | 6.3.2.13 | MetaCyc_GJU4_283_MONOMER | -
MNXR5251_i: UDP-N-acetylmuramoyl-L-alanyl-D-glutamyl-meso-2,6-diaminoheptanedioate:D-alanyl-D-alanine ligase(ADP-forming) | H(+) + UDP-N-acetylmuramoyl-L-alanyl-D-glutamyl-6-carboxy-L-lysyl-D-alanyl-D-alanine + ADP + phosphate <-> UDP-N-acetylmuramoyl-L-alanyl-D-gamma-glutamyl-meso-2,6-diaminoheptanedioate(4-) + ATP + D-alanyl-D-alanine | intracellular | 6.3.2.10, 6.3.2.15 | MetaCyc_GJU4_805_MONOMER | -
MNXR861_i: ATP:L-aspartate 4-phosphotransferase | ATP + L-aspartate(1-) <-> 4-phosphonato-L-aspartic acid(2-) + ADP | intracellular | 2.7.2.4 | MetaCyc_GJU4_383_MONOMER or MetaCyc_GJU4_713_MONOMER | -
MNXR832_i: L-Aspartate-4-semialdehyde:NADP+ oxidoreductase (phosphorylating) | H(+) + 4-phosphonato-L-aspartic acid(2-) + NADPH <-> L-aspartate 4-semialdehyde + NADP(+) + phosphate | intracellular | 1.2.1.11 | MetaCyc_GJU4_384_MONOMER | -
MNXR3045_i: L-homoserine:NADP+ oxidoreductase | H(+) + L-aspartate 4-semialdehyde + NADPH <-> L-homoserine zwitterion + NADP(+) | intracellular | 1.1.1.3 | MetaCyc_GJU4_383_MONOMER | -
MNXR61396_i: L-aspartate-4-semialdehyde hydro-lyase [adding pyruvate and cyclizing; (2S,4S)-4-hydroxy-2,3,4,5-tetrahydrodipicolinate-forming] | pyruvate + L-aspartate 4-semialdehyde <-> H(+) + H2O + (4S)-4-hydroxy-2,3,4,5-tetrahydro-(2S)-dipicolinate | intracellular | 4.3.3.-, 4.3.3.7 | MetaCyc_GJU4_382_MONOMER | -

Genes: MetaCyc_GJU4_412_MONOMER, MetaCyc_GJU4_383_MONOMER, MetaCyc_GJU4_456_MONOMER, MetaCyc_GJU4_384_MONOMER, MetaCyc_GJU4_382_MONOMER, MetaCyc_GJU4_283_MONOMER, MetaCyc_GJU4_805_MONOMER, MetaCyc_GJU4_713_MONOMER